KBase model GCF_000511405.1, a genome-scale metabolic model of Paenibacillus larvae subsp. larvae DSM 25430: subsystems with one or two reactions
The model file names no subsystems; reactions are grouped by the subsystem or pathway that their identifiers have in BiGG, VMH, KEGG or MetaCyc, so a group may be only a fragment of its pathway.

Benzoate degradation
1. (S)-3-Hydroxybutanoyl-CoA:NADP+ oxidoreductase (rxn01452_c0), EC 1.1.1.157
   NADP + (S)-3-Hydroxybutyryl-CoA <-> NADPH + H+ + Acetoacetyl-CoA  (cytosol)
   Genes: ERIC2_RS04785 and ERIC2_RS06775 and ERIC2_RS04780

(aminomethyl)phosphonate degradation
1. diphosphate phosphohydrolase (rxn00001_c0), EC 3.6.1.1
   H2O + PPi -> 2 Phosphate + H+  (cytosol)
   Genes: ERIC2_RS01175 or ERIC2_RS06330

Cysteine Metabolism
1. O3-acetyl-L-serine:thiosulfate 2-amino-2-carboxyethyltransferase (reducing, L-cysteine-forming) (rxn05733_c0), EC 2.5.1.47, 2.5.1.49
   H2S2O3 + O-Acetyl-L-serine + trdrd -> Acetate + H+ + Sulfite + L-Cysteine + trdox  (cytosol)
   Genes: ERIC2_RS08705 and ERIC2_RS14585 and ERIC2_RS18885

Taurine and hypotaurine metabolism
1. ATP:acetate phosphotransferase (rxn00225_c0), EC 2.7.2.1, 2.7.2.15
   ATP + Acetate <-> ADP + Acetylphosphate  (cytosol)
   Genes: ERIC2_RS06780
2. acetyl-CoA:phosphate acetyltransferase (rxn00173_c0), EC 2.3.1.8
   Phosphate + Acetyl-CoA <-> CoA + Acetylphosphate  (cytosol)
   Genes: ERIC2_RS17680

Transport, Vacuolar
1. H2Ot5 (rxn05319_c0)
   H2O [cytosol] -> H2O [extracellular space]

Purine and Pyrimidine Biosynthesis
1. dihydroorotic acid (menaquinone-8) (rxn08336_c0), EC 1.3.3.1
   S-Dihydroorotate + Menaquinone 8 -> Orotate + Menaquinol 8  (cytosol)
   Genes: (ERIC2_RS13885 and ERIC2_RS13880) or ERIC2_RS05790

poly(ribitol phosphate) wall teichoic acid biosynthesis I (B. subtilis)
1. UDP-N-acetyl-D-mannosamine:N-acetyl-beta-D-glucosaminyldiphosphoundecaprenol beta-1,4-N-acetylmannosaminyltransferase (rxn03852_c0), EC 2.4.1.187
   UDP-N-acetyl-D-mannosamine + Undecaprenyl diphospho N-acetyl-glucosamine <-> UDP + N-Acetyl-beta-D-mannosaminyl-1,4-N-acetyl-D- glucosaminyldiphosphoundecaprenol  (cytosol)
   Genes: ERIC2_RS05560

glycerol degradation I
1. glycerol transport in/out via diffusion reversible (rxn05581_c0)
   Glycerol [cytosol] <-> Glycerol [extracellular space]
   Genes: ERIC2_RS05855

Butirosin and neomycin biosynthesis
1. FMNH2:NAD+ oxidoreductase (rxn03974_c0), EC 1.5.1.-, 1.5.1.29, 1.5.1.39
   NADH + FMN + 2 H+ -> NAD + FMNH2  (cytosol)
   Genes: ERIC2_RS05635

Teichoic acid biosynthesis
1. trans-hexaprenyltranstransferase (rxn03891_c0), EC 2.5.1.-, 2.5.1.30
   Isopentenyldiphosphate + all-trans-Hexaprenyl diphosphate -> PPi + H+ + all-trans-Heptaprenyl diphosphate  (cytosol)
   Genes: ERIC2_RS16475 or (ERIC2_RS06535 and ERIC2_RS02410 and ERIC2_RS06510)

superpathway of phospholipid biosynthesis I (bacteria)
1. acyl-CoA:sn-glycerol-3-phosphate 1-O-acyltransferase (rxn10204_c0), EC 2.3.1.15
   Glycerol-3-phosphate + strcoa -> CoA + 1-octadecanoyl-sn-glycerol 3-phosphate  (cytosol)
   Genes: ERIC2_RS10515 and ERIC2_RS06440

Carbon fixation in photosynthetic organisms
1. Sedoheptulose 1,7-bisphosphate D-glyceraldehyde-3-phosphate-lyase (rxn01334_c0), EC 4.1.2.-, 4.1.2.13
   Sedoheptulose 1,7-bisphosphate <-> Glycerone-phosphate + D-Erythrose4-phosphate  (cytosol)
   Genes: ERIC2_RS18625
2. D-Fructose 6-phosphate:D-glyceraldehyde-3-phosphate glycolaldehyde transferase (rxn00785_c0), EC 2.2.1.1
   D-fructose-6-phosphate + Glyceraldehyde3-phosphate <-> D-Xylulose5-phosphate + D-Erythrose4-phosphate  (cytosol)
   Genes: ERIC2_RS17760

Peptidoglycan Metabolism
1. Undecaprenyl-diphospho-N-acetylmuramoyl-(N-acetylglucosamine)- (rxn03406_c0), EC 6.3.1.2
   ATP + NH3 + Undecaprenyl-diphospho-N-acetylmuramoyl-(N-acetylglucosamine)-L-alanyl-D-glutamyl-L-lysyl-D-alanyl-D-alanine -> ADP + Phosphate + H+ + Undecaprenyl-diphospho-N-acetylmuramoyl-(N-acetylglucosamine)-L-alanyl-D-glutaminyl-L-lysyl-D-alanyl-D-alanine  (cytosol)
   Genes: ERIC2_RS12480 and ERIC2_RS16760

Aminobenzoate degradation
1. Acylamide aminohydrolase (rxn03869_c0), EC 3.5.1.4
   H2O + Benzamide -> NH3 + Benzoate  (cytosol)
   Genes: ERIC2_RS06840

Sulfur metabolism
1. AMP,sulfite:thioredoxin-disulfide oxidoreductase(adenosine-5'-phosphosulfate-forming) (rxn05256_c0), EC 1.8.4.10
   APS + trdrd -> AMP + H+ + Sulfite + trdox  (cytosol)
   Genes: ERIC2_RS18205
2. adenosine 3',5'-bisphosphate,sulfite:oxidized-thioredoxin oxidoreductase (3'-phosphoadenosine-5'-phosphosulfate -forming) (rxn05239_c0), EC 1.8.4.8
   3-phosphoadenylylsulfate + trdrd -> Adenosine 3-5-bisphosphate + H+ + Sulfite + trdox  (cytosol)
   Genes: ERIC2_RS18205

Pentose and glucuronate interconversions
1. UTP:alpha-D-glucose-1-phosphate uridylyltransferase (rxn00213_c0), EC 2.7.7.9
   UTP + Glucose-1-phosphate <-> PPi + UDP-glucose  (cytosol)
   Genes: ERIC2_RS10860

Transport, periplasmatic
1. Uridine permease (rxn05199_c0)
   H+ [extracellular space] + Uridine [extracellular space] <-> H+ [cytosol] + Uridine [cytosol]
   Genes: ERIC2_RS16775

Naphthalene degradation
1. rxn04712 (rxn04712_c0), EC 4.1.99.-
   Fumarate + 2-Methylnaphthalene -> Naphthyl-2-methyl-succinic acid  (cytosol)
   Genes: ERIC2_RS15855

Lipoic acid metabolism
1. ATP:lipoate adenylyltransferase (rxn07584_c0), EC 2.7.7.63
   ATP + Lipoate <-> PPi + Lipoyl-AMP  (cytosol)
   Genes: ERIC2_RS13210 and ERIC2_RS15375 and ERIC2_RS12505

superoxide radicals degradation
1. Superoxide:superoxide oxidoreductase (rxn00206_c0), EC 1.15.1.1
   2 H+ + 2 O2- -> O2 + H2O2  (cytosol)
   Genes: (ERIC2_RS03595 and ERIC2_RS15340) or ERIC2_RS03670

superpathway of chorismate metabolism
1. GTP 7,8-8,9-dihydrolase (rxn00299_c0), EC 3.5.4.16
   H2O + GTP -> Formate + H+ + 7,8-Dihydroneopterin 3'-triphosphate  (cytosol)
   Genes: ERIC2_RS03665
2. 1,4-dihydroxy-2-naphthoate octaprenyltransferase (rxn08333_c0), EC 2.5.1.74
   1-4-Dihydroxy-2-naphthoate + Farnesylfarnesylgeraniol -> CO2 + PPi + 2-Demethylmenaquinol 8  (cytosol)

Tyrosine metabolism
1. 3-Hydroxyphenylacetate,NADH:oxygen oxidoreductase (3-hydroxylating) (rxn02363_c0), EC 1.14.13.3, 1.14.14.9
   NADH + O2 + H+ + 3-Hydroxyphenylacetate -> H2O + NAD + Homoprotocatechuate  (cytosol)
   Genes: ERIC2_RS08050
2. 4-hydroxyphenylacetate,NADH:oxygen oxidoreductase (3-hydroxylating) (rxn01945_c0), EC 1.14.13.3, 1.14.14.9
   NADH + O2 + H+ + 4-Hydroxyphenylacetate -> H2O + NAD + Homoprotocatechuate  (cytosol)
   Genes: ERIC2_RS08050

Citric Acid Cycle
1. fumarate reductase (rxn08527_c0), EC 1.3.99.1
   Fumarate + Menaquinol 8 <-> Succinate + Menaquinone 8  (cytosol)
   Genes: ERIC2_RS14130 or ERIC2_RS14135 or (ERIC2_RS14125 and ERIC2_RS14130)
2. fumarate reductase (rxn08528_c0), EC 1.3.99.1
   Fumarate + 2-Demethylmenaquinol 8 <-> Succinate + 2-Demethylmenaquinone 8  (cytosol)
   Genes: ERIC2_RS14130 or ERIC2_RS14135 or (ERIC2_RS14125 and ERIC2_RS14130)

Oxidoreduction of electron transfer metabolites
1. NADH dehydrogenase (ubiquinone-8 & 3.5 protons) (rxn10122_c0), EC 1.6.5.3
   NADH [cytosol] + 4.5 H+ [cytosol] + Ubiquinone-8 [cytosol] <-> NAD [cytosol] + 3.5 H+ [extracellular space] + Ubiquinol-8 [cytosol]
   Genes: ERIC2_RS00330 and ERIC2_RS00310 and ERIC2_RS00300 and ERIC2_RS00335 and ERIC2_RS00340 and ERIC2_RS00295 and ERIC2_RS00320 and ERIC2_RS00305 and ERIC2_RS00315 and ERIC2_RS00325 and ERIC2_RS00290

rubber biosynthesis
1. Farnesyl diphosphate:Isopentenyl diphosphate farnesyl cistransferase (rxn03843_c0), EC 2.5.1.-
   Isopentenyldiphosphate + Farnesyldiphosphate -> PPi + H+ + trans,trans,cis-Geranylgeranyl diphosphate  (cytosol)
   Genes: ERIC2_RS10130

Glutathione metabolism
1. L-cysteinylglycine dipeptidase (rxn00650_c0), EC 3.4.11.1, 3.4.11.2, 3.4.11.23
   H2O + Cys-Gly <-> Glycine + L-Cysteine  (cytosol)
   Genes: (ERIC2_RS18275 and ERIC2_RS05510) or ERIC2_RS15815
2. glutathione gamma-glutamylaminopeptidase (rxn00350_c0), EC 2.3.2.2, 3.4.19.13
   L-Glutamate + Cys-Gly -> H2O + GSH  (cytosol)

molybdenum cofactor biosynthesis
1. ATP phosphohydrolase (molybdate-importing) (rxn05619_c0), EC 3.6.3.29, 3.A.1.8.-
   H2O [cytosol] + ATP [cytosol] + Molybdate [extracellular space] -> ADP [cytosol] + Phosphate [cytosol] + H+ [cytosol] + Molybdate [cytosol]
   Genes: ERIC2_RS16730

heterolactic fermentation
1. rxn11040 (rxn11040_c0), EC 1.1.1.343, 1.1.1.44
   NAD + 6-Phospho-D-gluconate <-> NADH + CO2 + D-Ribulose5-phosphate  (cytosol)
   Genes: ERIC2_RS11090

ATP biosynthesis
1. F(1)-ATPase (rxn10042_c0), EC 3.6.3.14, 7.1.2.2
   ADP [cytosol] + Phosphate [cytosol] + 4 H+ [extracellular space] <-> H2O [cytosol] + ATP [cytosol] + 3 H+ [cytosol]
   Genes: ERIC2_RS00250 and ERIC2_RS00255 and ERIC2_RS00270 and ERIC2_RS00260 and ERIC2_RS00265

Carbohydrates and related molecules
1. 6-phospho-beta-glucosidase (rxn09992_c0)
   H2O + Salicin-6P -> D-glucose-6-phosphate + Saligenin  (cytosol)
   Genes: ERIC2_RS03610

adenosylcobalamin biosynthesis II (aerobic)
1. S-adenosyl-L-methionine:uroporphyrinogen-III C-methyltransferase (rxn05005_c0), EC 2.1.1.107
   S-Adenosyl-L-methionine + UroporphyrinogenIII <-> S-Adenosyl-homocysteine + H+ + Precorrin 1  (cytosol)
   Genes: ERIC2_RS15480 and ERIC2_RS13650
2. S-adenosyl-L-methionine:precorrin-1 C-methyltransferase (rxn05006_c0), EC 2.1.1.107
   S-Adenosyl-L-methionine + Precorrin 1 <-> S-Adenosyl-homocysteine + Precorrin 2  (cytosol)
   Genes: ERIC2_RS15480 and ERIC2_RS13650

Butanoate metabolism
1. Acetoacetate:CoA ligase (AMP-forming) (rxn00988_c0), EC 6.2.1.16
   ATP + CoA + Acetoacetate -> PPi + AMP + H+ + Acetoacetyl-CoA  (cytosol)
   Genes: ERIC2_RS08630 and ERIC2_RS20135 and ERIC2_RS08930 and ERIC2_RS08935 and ERIC2_RS09465 and ERIC2_RS20150 and ERIC2_RS02365 and ERIC2_RS07415 and ERIC2_RS09460

aerobic respiration I (cytochrome c)
1. dihydronicotinamide adenine dinucleotide-coenzyme Q reductase (rxn08975_c0), EC 1.6.5.2, 1.6.5.3, 1.6.5.9
   NADH + H+ + Ubiquinone-8 -> NAD + Ubiquinol-8  (cytosol)
   Genes: ERIC2_RS14265 and ERIC2_RS19485 and ERIC2_RS07555 and ERIC2_RS02535 and ERIC2_RS14205
2. fumarate reductase complex (i.e. FRD, involved in anaerobic respiration, repressed in aerobic respiration) (rxn09272_c0), EC 1.3.5.1, 1.3.99.1
   Succinate + Ubiquinone-8 <-> Fumarate + Ubiquinol-8  (cytosol)
   Genes: ERIC2_RS14130 or ERIC2_RS14135 or (ERIC2_RS14125 and ERIC2_RS14130)

ophiobolin F biosynthesis
1. geranylgeranyl-diphosphate:isopentenyl-diphosphate transtransferase (rxn05287_c0), EC 2.5.1.81
   Isopentenyldiphosphate + Geranylgeranyl diphosphate -> PPi + H+ + pendp  (cytosol)
   Genes: ERIC2_RS16475 or ERIC2_RS06535 or (ERIC2_RS02410 and ERIC2_RS06510)

enterobacterial common antigen biosynthesis
1. UDP-N-acetyl-D-glucosamine:undecaprenyl-phosphate N-acetyl-D-glucosamine phosphotransferase (rxn08040_c0), EC 2.7.8.33
   UDP-N-acetylglucosamine + Undecaprenylphosphate <-> UMP + Undecaprenyl diphospho N-acetyl-glucosamine  (cytosol)
   Genes: ERIC2_RS01145 and ERIC2_RS00420

Quinone Biosynthesis
1. PPTT (rxn03892_c0), EC 2.5.1.-, 2.5.1.33
   Isopentenyldiphosphate + pendp -> PPi + H+ + all-trans-Hexaprenyl diphosphate  (cytosol)
   Genes: ERIC2_RS16475 or ERIC2_RS06535 or (ERIC2_RS02410 and ERIC2_RS06510)

Selenocompound metabolism
1. ATP:selenide, water phosphotransferase (rxn02569_c0), EC 2.7.9.3
   H2O + ATP + Selenide <-> Phosphate + AMP + 2 H+ + Selenophosphate  (cytosol)
   Genes: ERIC2_RS05375

long-chain fatty acid activation
1. acyl-coenzyme A ligase (rxn09449_c0), EC 6.2.1.3
   ATP + CoA + ocdca -> PPi + AMP + H+ + strcoa  (cytosol)
   Genes: ERIC2_RS08630 and ERIC2_RS20135 and ERIC2_RS08930 and ERIC2_RS08935 and ERIC2_RS09465 and ERIC2_RS20150 and ERIC2_RS02365 and ERIC2_RS07415 and ERIC2_RS09460
2. acyl-coenzyme A ligase (rxn05736_c0), EC 6.2.1.3
   ATP + CoA + Myristic acid -> PPi + AMP + H+ + Myristoyl-CoA  (cytosol)
   Genes: ERIC2_RS08630 and ERIC2_RS20135 and ERIC2_RS08930 and ERIC2_RS08935 and ERIC2_RS09465 and ERIC2_RS20150 and ERIC2_RS02365 and ERIC2_RS07415 and ERIC2_RS09460

Methionine and cysteine metabolism
1. O-Succinyl-L-homoserine succinate-lyase (adding cysteine) (rxn01816_c0), EC 2.5.1.48
   Succinate + H+ + Cystathionine <-> L-Cysteine + O-Succinyl-L-homoserine  (cytosol)
   Genes: ERIC2_RS16855

Valine, leucine, and isoleucine metabolism
1. 3-Hydroxy-2-methylpropanoate:NAD+ oxidoreductase (rxn01480_c0), EC 1.1.1.31
   NAD + 3-Hydroxyisobutyrate <-> NADH + H+ + 3-Oxo-2-methylpropanoate  (cytosol)
   Genes: ERIC2_RS17755 or (ERIC2_RS04785 and ERIC2_RS06775 and ERIC2_RS07400 and ERIC2_RS04780)
2. 3-isopropylmalate dehydrogenase (rxn13022_c0)
   NAD + 2-Isopropylmalate -> NADH + CO2 + 4MOP  (cytosol)

Central Metabolism
1. 2-oxoglutarate synthase (rev) (rxn05939_c0), EC 1.2.7.3
   CO2 + H+ + Succinyl-CoA + Reducedferredoxin <-> CoA + 2-Oxoglutarate + Oxidizedferredoxin  (cytosol)
   Genes: ERIC2_RS09895 or ERIC2_RS09890

Carbon fixation pathways in prokaryotes
1. Succinate:(acceptor) oxidoreductase (rxn00288_c0), EC 1.3.99.1
   Fumarate + FADH2 -> FAD + Succinate + H+  (cytosol)
   Genes: ERIC2_RS14135 and ERIC2_RS14125 and ERIC2_RS14130

Channel-type facilitator
1. potassium transport out via proton antiport (rxn05596_c0), EC 2.A.37.-.-
   H+ [extracellular space] + K+ [cytosol] <-> H+ [cytosol] + K+ [extracellular space]
   Genes: (ERIC2_RS14155 and ERIC2_RS04820) or (ERIC2_RS14595 and ERIC2_RS14150)

Styrene degradation
1. AMID5 (rxn03839_c0), EC 3.5.1.4
   H2O + Acrylamide -> NH3 + Acrylate  (cytosol)
   Genes: ERIC2_RS06840

Biosynthesis of siderophore group nonribosomal peptides
1. isochorismate pyruvate-lyase (salicylate-forming) (rxn04454_c0), EC 4.2.99.21
   Isochorismate -> Pyruvate + SALC  (cytosol)
   Genes: ERIC2_RS15855

Inositol Metabolism
1. rxn03931 (rxn03931_c0), EC 3.7.1.-
   H2O + DKDI -> H+ + DKH  (cytosol)
   Genes: ERIC2_RS03890

Nucleotide Metabolism
1. adenylate kinase (Inorganic triphosphate) (rxn10052_c0)
   AMP + Triphosphate <-> ADP + PPi  (cytosol)
   Genes: ERIC2_RS18280

arsenic detoxification (mammals)
1. arsenite transporter via uniport (rxn05507_c0)
   Arsenite [cytosol] <-> Arsenite [extracellular space]
   Genes: ERIC2_RS06270

superpathway of histidine, purine, and pyrimidine biosynthesis
1. (S)-dihydroorotate:quinone oxidoreductase (rxn08335_c0), EC 1.3.3.1, 1.3.5.2
   S-Dihydroorotate + Ubiquinone-8 -> Orotate + Ubiquinol-8  (cytosol)
   Genes: (ERIC2_RS13885 and ERIC2_RS13880) or ERIC2_RS05790

Transport, Outer Membrane Porin
1. Potassium uptake (rxn05206_c0), EC 1.A.1.-.-
   K+ [extracellular space] <-> K+ [cytosol]
   Genes: ERIC2_RS19670

Tryptophan metabolism
1. Indole-3-acetamide amidohydrolase (rxn02222_c0), EC 3.5.1.4
   H2O + Indole-3-acetamide -> NH3 + Indoleacetate  (cytosol)
   Genes: ERIC2_RS06840

sedoheptulose bisphosphate bypass
1. ATP:Sedoheptulose 7-phosphate 1-phosphotransferase (rxn01343_c0), EC 2.7.1.11
   ATP + Sedoheptulose7-phosphate <-> ADP + H+ + Sedoheptulose 1,7-bisphosphate  (cytosol)
   Genes: ERIC2_RS05625

pyruvate fermentation to ethanol II
1. pyruvate carboxy-lyase (acetaldehyde-forming) (rxn00168_c0), EC 4.1.1.1
   Pyruvate + H+ <-> CO2 + Acetaldehyde  (cytosol)
   Genes: ERIC2_RS20120 and ERIC2_RS20115

pentose phosphate pathway (oxidative branch) I
1. D-glucose-6-phosphate:NADP+ 1-oxidoreductase (rxn00604_c0), EC 1.1.1.363, 1.1.1.49
   NADP + D-glucose-6-phosphate <-> NADPH + H+ + 6-phospho-D-glucono-1-5-lactone  (cytosol)
   Genes: ERIC2_RS14695

Fatty acid activation
1. fatty-acid--CoA ligase (octadecenoate) (rxn09448_c0)
   ATP + CoA + octadecenoate -> PPi + AMP + Octadecenoyl-CoA  (cytosol)
   Genes: ERIC2_RS08630 and ERIC2_RS20135 and ERIC2_RS08930 and ERIC2_RS08935 and ERIC2_RS09465 and ERIC2_RS20150 and ERIC2_RS02365 and ERIC2_RS07415 and ERIC2_RS09460

trehalose biosynthesis I
1. UDPglucose:D-glucose-6-phosphate 1-alpha-D-glucosyltransferase (rxn00605_c0), EC 2.4.1.15
   UDP + Trehalose 6-phosphate -> UDP-glucose + D-glucose-6-phosphate  (cytosol)

L-lysine biosynthesis I
1. L-Aspartate-4-semialdehyde hydro-lyase (adding pyruvate and cyclizing) (rxn01644_c0), EC 4.2.1.52
   Pyruvate + L-Aspartate4-semialdehyde -> 2 H2O + H+ + Dihydrodipicolinate  (cytosol)

Threonine and Lysine Metabolism
1. diaminopimelate dehydrogenase (rxn10484_c0)
   NADPH + NH3 + 2 H+ + tetrahydrodipicolinate -> NADP + meso-2,6-Diaminopimelate  (cytosol)

Fatty acid synthesis
1. Fatty acid biosynthesis (n-C18:0) (rxn10954_c0)
   16 NADPH + 15 H+ + Acetoacetyl-ACP + 7 Malonyl-acyl-carrierprotein- -> 8 H2O + 16 NADP + 7 CO2 + 7 ACP + Octadecanoyl-ACP  (cytosol)